Carbon metabolism - Sphingomonas xanthus
KEGG pathway sxa01200
Organism: Sphingomonas xanthus (Prokaryotes > Bacteria > Alphaproteobacteria > Sphingomonas)
Genes are placed on KEGG's reference pathway by orthology. The organism may not use every step.
Class: Pathway map

## Citrate cycle (TCA cycle, Krebs cycle) (module M00009, complete in this genome)
(1) Acetyl-CoA + Oxaloacetate <=> Citrate. Citrate + CoA <=> Acetyl-CoA + H2O + Oxaloacetate (R00351, EC 2.3.3.1). Catalysed by citrate synthase: FMM02_10385.
(2) Citrate => Isocitrate. Citrate <=> cis-Aconitate + H2O (R01325, EC 4.2.1.3). Catalysed by aconitate hydratase A / 2-methylisocitrate dehydratase: acnA (FMM02_04915). Then: Isocitrate <=> cis-Aconitate + H2O (R01900, EC 4.2.1.3). Catalysed by aconitate hydratase A / 2-methylisocitrate dehydratase: acnA. Alternatively: Citrate <=> Isocitrate (R01324, EC 4.2.1.3). Catalysed by aconitate hydratase A / 2-methylisocitrate dehydratase: acnA.
(3) Isocitrate => 2-Oxoglutarate. Isocitrate + NADP+ <=> Oxalosuccinate + NADPH + H+ (R01899, EC 1.1.1.42). Catalysed by isocitrate dehydrogenase: FMM02_00825. Then: Oxalosuccinate <=> 2-Oxoglutarate + CO2 (R00268, EC 1.1.1.42). Catalysed by isocitrate dehydrogenase: FMM02_00825. Alternatively: Isocitrate + NADP+ <=> 2-Oxoglutarate + CO2 + NADPH + H+ (R00267, EC 1.1.1.42). Catalysed by isocitrate dehydrogenase: FMM02_00825.
(4) 2-Oxoglutarate + Enzyme N6-(lipoyl)lysine => [Dihydrolipoyllysine-residue succinyltransferase] S-succinyldihydrolipoyllysine. 2-Oxoglutarate + Thiamin diphosphate <=> 3-Carboxy-1-hydroxypropyl-ThPP + CO2 (R00621, EC 1.2.4.2). Catalysed by 2-oxoglutarate dehydrogenase E1 component: FMM02_03605. Then: 3-Carboxy-1-hydroxypropyl-ThPP + Enzyme N6-(lipoyl)lysine <=> [Dihydrolipoyllysine-residue succinyltransferase] S-succinyldihydrolipoyllysine + Thiamin diphosphate (R03316, EC 1.2.4.2). Catalysed by 2-oxoglutarate dehydrogenase E1 component: FMM02_03605. Alternatively: 2-Oxoglutarate + Enzyme N6-(lipoyl)lysine <=> [Dihydrolipoyllysine-residue succinyltransferase] S-succinyldihydrolipoyllysine + CO2 (R01700, EC 1.2.4.2). Catalysed by 2-oxoglutarate dehydrogenase E1 component: FMM02_03605.
(5) [Dihydrolipoyllysine-residue succinyltransferase] S-succinyldihydrolipoyllysine => Succinyl-CoA + Enzyme N6-(dihydrolipoyl)lysine. Succinyl-CoA + Enzyme N6-(dihydrolipoyl)lysine <=> CoA + [Dihydrolipoyllysine-residue succinyltransferase] S-succinyldihydrolipoyllysine (R02570, EC 2.3.1.61). Catalysed by 2-oxoglutarate dehydrogenase E2 component (dihydrolipoamide succinyltransferase): FMM02_02405, odhB (FMM02_03600).
(6) Enzyme N6-(dihydrolipoyl)lysine => Enzyme N6-(lipoyl)lysine. Enzyme N6-(dihydrolipoyl)lysine + NAD+ <=> Enzyme N6-(lipoyl)lysine + NADH + H+ (R07618, EC 1.8.1.4). Catalysed by dihydrolipoyl dehydrogenase: lpdA (FMM02_03470), lpdA (FMM02_03595).
* Alternative to steps 4-5: 2-Oxoglutarate <=> Succinyl-CoA. 2 Reduced ferredoxin + Succinyl-CoA + CO2 + 2 H+ <=> 2 Oxidized ferredoxin + 2-Oxoglutarate + CoA (R01197, EC 1.2.7.11, 1.2.7.3). Catalysed by 2-oxoglutarate/2-oxoacid ferredoxin oxidoreductase subunit alpha: FMM02_08735; 2-oxoglutarate/2-oxoacid ferredoxin oxidoreductase subunit beta: FMM02_08740.
(7) Succinyl-CoA <=> Succinate. ATP + Succinate + CoA <=> ADP + Orthophosphate + Succinyl-CoA (R00405, EC 6.2.1.5). Catalysed by succinyl-CoA synthetase alpha subunit: sucD (FMM02_03610); succinyl-CoA synthetase beta subunit: sucC (FMM02_05105).
(8) Succinate <=> Fumarate. Quinone + Succinate <=> Hydroquinone + Fumarate (R02164, EC 1.3.5.1). Catalysed by succinate dehydrogenase flavoprotein subunit: FMM02_04380; succinate dehydrogenase iron-sulfur subunit: FMM02_03640; succinate dehydrogenase cytochrome b subunit: sdhC (FMM02_04390); succinate dehydrogenase membrane anchor subunit: sdhD (FMM02_04385).
(9) Fumarate <=> (S)-Malate. (S)-Malate <=> Fumarate + H2O (R01082, EC 4.2.1.2). Catalysed by fumarate hydratase, class II: fumC (FMM02_04940).
(10) (S)-Malate <=> Oxaloacetate. (S)-Malate + NAD+ <=> Oxaloacetate + NADH + H+ (R00342, EC 1.1.1.37). Catalysed by malate dehydrogenase: mdh (FMM02_03615).

## Glycolysis, core module involving three-carbon compounds (module M00002, complete in this genome)
(1) Glycerone phosphate <=> D-Glyceraldehyde 3-phosphate. D-Glyceraldehyde 3-phosphate <=> Glycerone phosphate (R01015, EC 5.3.1.1). Catalysed by triosephosphate isomerase (TIM): FMM02_10415.
(2) D-Glyceraldehyde 3-phosphate <=> 3-Phospho-D-glyceroyl phosphate. D-Glyceraldehyde 3-phosphate + Orthophosphate + NAD+ <=> 3-Phospho-D-glyceroyl phosphate + NADH + H+ (R01061, EC 1.2.1.12). Catalysed by glyceraldehyde 3-phosphate dehydrogenase (phosphorylating): gap (FMM02_10215).
(3) 3-Phospho-D-glyceroyl phosphate <=> 3-Phospho-D-glycerate. ATP + 3-Phospho-D-glycerate <=> ADP + 3-Phospho-D-glyceroyl phosphate (R01512, EC 2.7.2.3). Catalysed by phosphoglycerate kinase: FMM02_10220.
(4) 3-Phospho-D-glycerate <=> 2-Phospho-D-glycerate. 2-Phospho-D-glycerate <=> 3-Phospho-D-glycerate (R01518, EC 5.4.2.11). Catalysed by 2,3-bisphosphoglycerate-dependent phosphoglycerate mutase: gpmA (FMM02_06680).
(5) 2-Phospho-D-glycerate <=> Phosphoenolpyruvate. 2-Phospho-D-glycerate <=> Phosphoenolpyruvate + H2O (R00658, EC 4.2.1.11). Catalysed by enolase 1/2/3: FMM02_00265.
(6) Phosphoenolpyruvate => Pyruvate. ATP + Pyruvate <=> ADP + Phosphoenolpyruvate (R00200, EC 2.7.1.40). Catalysed by pyruvate kinase: pyk (FMM02_04600).

## Pentose phosphate pathway, non-oxidative phase, fructose-6P => ribose-5P (module M00007, complete in this genome)
(1) D-Fructose 6-phosphate + D-Glyceraldehyde 3-phosphate <=> D-Erythrose 4-phosphate + D-Xylulose 5-phosphate (R01067, EC 2.2.1.1). Catalysed by transketolase: tkt (FMM02_10210).
(2) D-Erythrose 4-phosphate + D-Fructose 6-phosphate <=> Sedoheptulose 7-phosphate + D-Glyceraldehyde 3-phosphate. Sedoheptulose 7-phosphate + D-Glyceraldehyde 3-phosphate <=> D-Erythrose 4-phosphate + D-Fructose 6-phosphate (R08575, EC 2.2.1.2). Catalysed by transaldolase: fsa (FMM02_02230).
(3) Sedoheptulose 7-phosphate + D-Glyceraldehyde 3-phosphate <=> D-Ribose 5-phosphate + D-Xylulose 5-phosphate (R01641, EC 2.2.1.1). Catalysed by transketolase: tkt.
(4) D-Xylulose 5-phosphate <=> D-Ribulose 5-phosphate. D-Ribulose 5-phosphate <=> D-Xylulose 5-phosphate (R01529, EC 5.1.3.1). Catalysed by ribulose-phosphate 3-epimerase: FMM02_05790.
(5) D-Ribulose 5-phosphate <=> D-Ribose 5-phosphate. D-Ribose 5-phosphate <=> D-Ribulose 5-phosphate (R01056, EC 5.3.1.6). Catalysed by ribose 5-phosphate isomerase B: rpiB (FMM02_09680).

## Glyoxylate cycle (module M00012, complete in this genome)
(1) Acetyl-CoA + Oxaloacetate <=> Citrate. Reaction R00351 (FMM02_10385), as in step 1 of module M00009.
(2) Citrate => cis-Aconitate. Reaction R01325 (acnA), as in step 2 of module M00009.
(3) cis-Aconitate => Isocitrate. Reaction R01900 (acnA), as in step 2 of module M00009.
(4) Isocitrate => Glyoxylate. Isocitrate <=> Succinate + Glyoxylate (R00479, EC 4.1.3.1). Catalysed by isocitrate/methylisocitrate lyase: aceA (FMM02_06130).
(5) Acetyl-CoA + Glyoxylate <=> (S)-Malate. (S)-Malate + CoA <=> Acetyl-CoA + H2O + Glyoxylate (R00472, EC 2.3.3.9). Catalysed by malate synthase: aceB (FMM02_06140).
(6) (S)-Malate <=> Oxaloacetate. Reaction R00342 (mdh), as in step 10 of module M00009.

## Entner-Doudoroff pathway, glucose-6P => glyceraldehyde-3P + pyruvate (module M00008, complete in this genome)
(1) beta-D-Glucose 6-phosphate => D-Glucono-1,5-lactone 6-phosphate. beta-D-Glucose 6-phosphate + NADP+ <=> D-Glucono-1,5-lactone 6-phosphate + NADPH + H+ (R02736, EC 1.1.1.363, 1.1.1.49). Catalysed by glucose-6-phosphate 1-dehydrogenase: zwf (FMM02_07815).
(2) D-Glucono-1,5-lactone 6-phosphate => 6-Phospho-D-gluconate. D-Glucono-1,5-lactone 6-phosphate + H2O <=> 6-Phospho-D-gluconate (R02035, EC 3.1.1.31). Catalysed by 6-phosphogluconolactonase: pgl (FMM02_07835).
(3) 6-Phospho-D-gluconate => 2-Dehydro-3-deoxy-6-phospho-D-gluconate. 6-Phospho-D-gluconate <=> 2-Dehydro-3-deoxy-6-phospho-D-gluconate + H2O (R02036, EC 4.2.1.12). Catalysed by phosphogluconate dehydratase: FMM02_07820.
(4) 2-Dehydro-3-deoxy-6-phospho-D-gluconate <=> D-Glyceraldehyde 3-phosphate + Pyruvate (R05605, EC 4.1.2.14). Catalysed by 2-dehydro-3-deoxyphosphogluconate aldolase / (4S)-4-hydroxy-2-oxoglutarate aldolase: eda (FMM02_07825).

## Glycine cleavage system (module M00621, complete in this genome)
(1) Glycine + Lipoylprotein <=> [Protein]-S8-aminomethyldihydrolipoyllysine + CO2 (R03425, EC 1.4.4.2). Catalysed by glycine cleavage system P protein (glycine dehydrogenase) subunit 1: FMM02_09570; glycine cleavage system P protein (glycine dehydrogenase) subunit 2: FMM02_09575.
(2) [Protein]-S8-aminomethyldihydrolipoyllysine + Tetrahydrofolate <=> Dihydrolipoylprotein + 5,10-Methylenetetrahydrofolate + Ammonia (R04125, EC 2.1.2.10). Catalysed by glycine cleavage system T protein (aminomethyltransferase): gcvT (FMM02_09555).
(3) Dihydrolipoylprotein => Lipoylprotein. Dihydrolipoylprotein + NAD+ <=> Lipoylprotein + NADH + H+ (R03815, EC 1.8.1.4). Catalysed by dihydrolipoyl dehydrogenase: lpdA.
(4) From the substrate of step 2: Glycine + Tetrahydrofolate => Ammonia + 5,10-Methylenetetrahydrofolate. Glycine + Tetrahydrofolate + NAD+ <=> 5,10-Methylenetetrahydrofolate + Ammonia + CO2 + NADH + H+ (R01221, EC 1.4.1.27). Catalysed by glycine cleavage system P protein (glycine dehydrogenase) subunit 1: FMM02_09570; glycine cleavage system P protein (glycine dehydrogenase) subunit 2: FMM02_09575; dihydrolipoyl dehydrogenase: lpdA; glycine cleavage system T protein (aminomethyltransferase): gcvT; glycine cleavage system H protein: gcvH (FMM02_09560).

## Serine biosynthesis, glycerate-3P => serine (module M00020, complete in this genome)
(1) 3-Phospho-D-glycerate => 3-Phosphonooxypyruvate. 3-Phospho-D-glycerate + NAD+ <=> 3-Phosphonooxypyruvate + NADH + H+ (R01513, EC 1.1.1.95). Catalysed by D-3-phosphoglycerate dehydrogenase / 2-oxoglutarate reductase: FMM02_07630.
(2) 3-Phosphonooxypyruvate => O-Phospho-L-serine. O-Phospho-L-serine + 2-Oxoglutarate <=> 3-Phosphonooxypyruvate + L-Glutamate (R04173, EC 2.6.1.52). Catalysed by phosphoserine aminotransferase: FMM02_07635.
(3) O-Phospho-L-serine => L-Serine. O-Phospho-L-serine + H2O <=> L-Serine + Orthophosphate (R00582, EC 3.1.3.3). Catalysed by phosphoserine phosphatase: serB (FMM02_01130).

## Propanoyl-CoA metabolism, propanoyl-CoA => succinyl-CoA (module M00741, complete in this genome)
(1) Propanoyl-CoA => (S)-Methylmalonyl-CoA. ATP + Propanoyl-CoA + HCO3- <=> ADP + Orthophosphate + (S)-Methylmalonyl-CoA (R01859, EC 6.4.1.3). Catalysed by propionyl-CoA carboxylase alpha subunit: FMM02_07355; propionyl-CoA carboxylase beta subunit: FMM02_04585.
(2) (S)-Methylmalonyl-CoA => (R)-Methylmalonyl-CoA. (R)-Methylmalonyl-CoA <=> (S)-Methylmalonyl-CoA (R02765, EC 5.1.99.1). Catalysed by methylmalonyl-CoA/ethylmalonyl-CoA epimerase: mce (FMM02_07340).
(3) (R)-Methylmalonyl-CoA <=> Succinyl-CoA (R00833, EC 5.4.99.2). Catalysed by methylmalonyl-CoA mutase: scpA (FMM02_07350).

## Reductive pentose phosphate cycle (Calvin cycle) (module M00165, partly present)
(1) CO2 + D-Ribulose 1,5-bisphosphate => 3-Phospho-D-glycerate. Reaction R00024. No gene is listed for this step.
(2) 3-Phospho-D-glycerate <=> 3-Phospho-D-glyceroyl phosphate. Reaction R01512 (FMM02_10220), as in step 3 of module M00002.
(3) 3-Phospho-D-glyceroyl phosphate <=> D-Glyceraldehyde 3-phosphate. Reaction R01061 (gap), as in step 2 of module M00002.
(4) D-Glyceraldehyde 3-phosphate <=> Glycerone phosphate. Reaction R01015 (FMM02_10415), as in step 1 of module M00002.
(5) D-Glyceraldehyde 3-phosphate + Glycerone phosphate <=> D-Fructose 1,6-bisphosphate. D-Fructose 1,6-bisphosphate <=> Glycerone phosphate + D-Glyceraldehyde 3-phosphate (R01068, EC 4.1.2.13). Catalysed by fructose-bisphosphate aldolase, class I: FMM02_10235.
(6) D-Fructose 1,6-bisphosphate => D-Fructose 6-phosphate. D-Fructose 1,6-bisphosphate + H2O <=> D-Fructose 6-phosphate + Orthophosphate (R00762, EC 3.1.3.11). Catalysed by fructose-1,6-bisphosphatase II / sedoheptulose-1,7-bisphosphatase: glpX (FMM02_07435).
(7) D-Fructose 6-phosphate + D-Glyceraldehyde 3-phosphate <=> D-Erythrose 4-phosphate + D-Xylulose 5-phosphate. Reaction R01067 (tkt), as in step 1 of module M00007.
(8) D-Erythrose 4-phosphate + Glycerone phosphate => Sedoheptulose 1,7-bisphosphate. Sedoheptulose 1,7-bisphosphate <=> Glycerone phosphate + D-Erythrose 4-phosphate (R01829, EC 4.1.2.13). Catalysed by fructose-bisphosphate aldolase, class I: FMM02_10235.
(9) From the product of step 7: D-Erythrose 4-phosphate + D-Fructose 6-phosphate <=> Sedoheptulose 7-phosphate + D-Glyceraldehyde 3-phosphate. Reaction R08575 (fsa), as in step 2 of module M00007.
(10) From the product of step 8: Sedoheptulose 1,7-bisphosphate => Sedoheptulose 7-phosphate. Sedoheptulose 1,7-bisphosphate + H2O <=> Sedoheptulose 7-phosphate + Orthophosphate (R01845, EC 3.1.3.11, 3.1.3.37). Catalysed by fructose-1,6-bisphosphatase II / sedoheptulose-1,7-bisphosphatase: glpX.
(11) Sedoheptulose 7-phosphate + D-Glyceraldehyde 3-phosphate <=> D-Ribose 5-phosphate + D-Xylulose 5-phosphate. Reaction R01641 (tkt), as in step 3 of module M00007.
(12) D-Ribose 5-phosphate <=> D-Ribulose 5-phosphate. Reaction R01056 (rpiB), as in step 5 of module M00007.
(13) From the product of step 11: D-Xylulose 5-phosphate <=> D-Ribulose 5-phosphate. Reaction R01529 (FMM02_05790), as in step 4 of module M00007.
(14) D-Ribulose 5-phosphate => D-Ribulose 1,5-bisphosphate. Reaction R01523. No gene is listed for this step.

## Pentose phosphate pathway (Pentose phosphate cycle) (module M00004, partly present)
(1) beta-D-Glucose 6-phosphate => D-Glucono-1,5-lactone 6-phosphate. Reaction R02736 (zwf), as in step 1 of module M00008. Alternatively: beta-D-Glucose 6-phosphate + NAD+ <=> D-Glucono-1,5-lactone 6-phosphate + NADH + H+ (R10907, EC 1.1.1.363). Catalysed by glucose-6-phosphate 1-dehydrogenase: zwf.
(2) D-Glucono-1,5-lactone 6-phosphate => 6-Phospho-D-gluconate. Reaction R02035 (pgl), as in step 2 of module M00008.
(3) 6-Phospho-D-gluconate => D-Ribulose 5-phosphate. Reaction R01528 or R10221. No gene is listed for this step.
(4) D-Ribulose 5-phosphate <=> D-Xylulose 5-phosphate. Reaction R01529 (FMM02_05790), as in step 4 of module M00007.
(5) From the product of step 3: D-Ribulose 5-phosphate <=> D-Ribose 5-phosphate. Reaction R01056 (rpiB), as in step 5 of module M00007.
(6) D-Ribose 5-phosphate + D-Xylulose 5-phosphate <=> Sedoheptulose 7-phosphate + D-Glyceraldehyde 3-phosphate. Reaction R01641 (tkt), as in step 3 of module M00007.
(7) Sedoheptulose 7-phosphate + D-Glyceraldehyde 3-phosphate <=> D-Erythrose 4-phosphate + D-Fructose 6-phosphate. Reaction R08575 (fsa), as in step 2 of module M00007.
(8) D-Erythrose 4-phosphate + D-Xylulose 5-phosphate <=> D-Fructose 6-phosphate + D-Glyceraldehyde 3-phosphate. Reaction R01067 (tkt), as in step 1 of module M00007.
(9) D-Fructose 6-phosphate <=> alpha-D-Glucose 6-phosphate. alpha-D-Glucose 6-phosphate <=> D-Fructose 6-phosphate (R13199, EC 5.3.1.9). Catalysed by glucose-6-phosphate isomerase: FMM02_02280.
(10) alpha-D-Glucose 6-phosphate <=> beta-D-Glucose 6-phosphate (R02739, EC 5.3.1.9). Catalysed by glucose-6-phosphate isomerase: FMM02_02280.

## Further reactions
* Acetyl-CoA => Malonyl-CoA. ATP + Acetyl-CoA + HCO3- <=> ADP + Orthophosphate + Malonyl-CoA (R00742, EC 6.4.1.2). Catalysed by acetyl-CoA carboxylase, biotin carboxylase subunit: accC (FMM02_02740); acetyl-CoA carboxylase carboxyl transferase subunit alpha: FMM02_09275; acetyl-CoA carboxylase carboxyl transferase subunit beta: FMM02_08785; acetyl-CoA carboxylase biotin carboxyl carrier protein: accB (FMM02_02735).
* (S)-3-Hydroxybutanoyl-CoA <=> Acetoacetyl-CoA. (S)-3-Hydroxybutanoyl-CoA + NAD+ <=> Acetoacetyl-CoA + NADH + H+ (R01975, EC 1.1.1.35). Catalysed by 3-hydroxyacyl-CoA dehydrogenase: FMM02_03035.
* Acetoacetyl-CoA <=> Acetyl-CoA. 2 Acetyl-CoA <=> CoA + Acetoacetyl-CoA (R00238, EC 2.3.1.16, 2.3.1.9). Catalysed by acetyl-CoA C-acetyltransferase: FMM02_06920, FMM02_08985, FMM02_09825.
* Acetyl-CoA <=> Pyruvate. 2 Reduced ferredoxin + Acetyl-CoA + CO2 + 2 H+ <=> 2 Oxidized ferredoxin + Pyruvate + CoA (R01196, EC 1.2.7.11). Catalysed by 2-oxoglutarate/2-oxoacid ferredoxin oxidoreductase subunit alpha: FMM02_08735; 2-oxoglutarate/2-oxoacid ferredoxin oxidoreductase subunit beta: FMM02_08740.
* Acetoacetyl-CoA <=> (R)-3-Hydroxybutanoyl-CoA. (R)-3-Hydroxybutanoyl-CoA + NADP+ <=> Acetoacetyl-CoA + NADPH + H+ (R01977, EC 1.1.1.36). Catalysed by acetoacetyl-CoA reductase: phbB (FMM02_07285).
* (2S)-Ethylmalonyl-CoA <=> (2R)-Ethylmalonyl-CoA (R09979, EC 5.1.99.1). Catalysed by methylmalonyl-CoA/ethylmalonyl-CoA epimerase: mce.
* alpha-D-Glucose => alpha-D-Glucose 6-phosphate. ATP + alpha-D-Glucose <=> ADP + alpha-D-Glucose 6-phosphate (R01786, EC 2.7.1.2). Catalysed by glucokinase: glk (FMM02_07810).
* Glycine => L-Serine. 5,10-Methylenetetrahydrofolate + Glycine + H2O <=> Tetrahydrofolate + L-Serine (R00945, EC 2.1.2.1). Catalysed by glycine hydroxymethyltransferase: FMM02_09675.
* Acetate => Acetyl-CoA. ATP + Acetate + CoA <=> AMP + Diphosphate + Acetyl-CoA (R00235, EC 6.2.1.1). Catalysed by acetyl-CoA synthetase: acs (FMM02_01320).
* 10-Formyltetrahydrofolate => 5,10-Methenyltetrahydrofolate. 5,10-Methenyltetrahydrofolate + H2O <=> 10-Formyltetrahydrofolate + H+ (R01655, EC 3.5.4.9). Catalysed by methylenetetrahydrofolate dehydrogenase (NADP+) / methenyltetrahydrofolate cyclohydrolase: folD (FMM02_05415).
* 5,10-Methenyltetrahydrofolate => 5,10-Methylenetetrahydrofolate. 5,10-Methylenetetrahydrofolate + NADP+ <=> 5,10-Methenyltetrahydrofolate + NADPH (R01220, EC 1.5.1.5). Catalysed by methylenetetrahydrofolate dehydrogenase (NADP+) / methenyltetrahydrofolate cyclohydrolase: folD.
* 5,10-Methylenetetrahydrofolate => 5-Methyltetrahydrofolate. 5-Methyltetrahydrofolate + NAD+ <=> 5,10-Methylenetetrahydrofolate + NADH + H+ (R07168, EC 1.5.1.54). Catalysed by methylenetetrahydrofolate reductase (NADH): metF (FMM02_03550).
* 3-Oxopropanoate => Acetyl-CoA. 3-Oxopropanoate + CoA + NAD+ <=> Acetyl-CoA + CO2 + NADH + H+ (R00705, EC 1.2.1.18, 1.2.1.27). Catalysed by malonate-semialdehyde dehydrogenase (acetylating) / methylmalonate-semialdehyde dehydrogenase: FMM02_08505.
* 3-Oxopropanoate => Acetyl-CoA. 3-Oxopropanoate + CoA + NADP+ <=> Acetyl-CoA + CO2 + NADPH + H+ (R00706, EC 1.2.1.18). Catalysed by malonate-semialdehyde dehydrogenase (acetylating) / methylmalonate-semialdehyde dehydrogenase: FMM02_08505.
* Oxaloacetate => Phosphoenolpyruvate. ATP + Oxaloacetate <=> ADP + Phosphoenolpyruvate + CO2 (R00341, EC 4.1.1.49). Catalysed by phosphoenolpyruvate carboxykinase (ATP): FMM02_09945.
* (S)-Malate <=> Pyruvate + CO2. (S)-Malate + NADP+ <=> Pyruvate + CO2 + NADPH + H+ (R00216, EC 1.1.1.40). Catalysed by malate dehydrogenase (oxaloacetate-decarboxylating)(NADP+): FMM02_05200.
* L-Serine => O-Acetyl-L-serine. L-Serine + Acetyl-CoA <=> O-Acetyl-L-serine + CoA (R00586, EC 2.3.1.30). Catalysed by serine O-acetyltransferase: FMM02_09150.
* D-Ribose 5-phosphate <=> 5-Phospho-alpha-D-ribose 1-diphosphate. ATP + D-Ribose 5-phosphate <=> AMP + 5-Phospho-alpha-D-ribose 1-diphosphate (R01049, EC 2.7.6.1). Catalysed by ribose-phosphate pyrophosphokinase: FMM02_06190.
* (Z)-But-2-ene-1,2,3-tricarboxylate <=> (2S,3R)-3-Hydroxybutane-1,2,3-tricarboxylate. (2S,3R)-3-Hydroxybutane-1,2,3-tricarboxylate <=> (Z)-But-2-ene-1,2,3-tricarboxylate + H2O (R04425, EC 4.2.1.99). Catalysed by aconitate hydratase A / 2-methylisocitrate dehydratase: acnA.
* Pyruvate => Acetyl-CoA. Pyruvate + CoA + NAD+ <=> Acetyl-CoA + CO2 + NADH + H+ (R00209, EC 1.2.1.104). Catalysed by pyruvate dehydrogenase E1 component subunit alpha: pdhA (FMM02_00275); pyruvate dehydrogenase E1 component subunit beta: FMM02_00280; pyruvate dehydrogenase E1 component: FMM02_07875; dihydrolipoyl dehydrogenase: lpdA; pyruvate dehydrogenase E2 component (dihydrolipoyllysine-residue acetyltransferase): FMM02_03480.
* 2-Oxoglutarate => Succinyl-CoA. 2-Oxoglutarate + CoA + NAD+ <=> Succinyl-CoA + CO2 + NADH + H+ (R08549, EC 1.2.1.105). Catalysed by 2-oxoglutarate dehydrogenase E1 component: FMM02_03605; dihydrolipoyl dehydrogenase: lpdA; 2-oxoglutarate dehydrogenase E2 component (dihydrolipoamide succinyltransferase): FMM02_02405, odhB.
* alpha-D-Glucose 6-phosphate <=> beta-D-Fructose 6-phosphate (R02740, EC 5.3.1.9). Catalysed by glucose-6-phosphate isomerase: FMM02_02280.
* L-Serine => Ammonia + Pyruvate. L-Serine <=> Pyruvate + Ammonia (R00220, EC 4.3.1.17, 4.3.1.19). Catalysed by L-serine dehydratase: FMM02_01920; threonine dehydratase: FMM02_00545, FMM02_03525.
* Formaldehyde => Formate. S-Formylglutathione + H2O <=> Formate + Glutathione (R00527, EC 3.1.2.12). Catalysed by S-formylglutathione hydrolase: fghA (FMM02_07395).
* Formaldehyde => Formate. S-(Hydroxymethyl)glutathione + NAD+ <=> S-Formylglutathione + NADH + H+ (R06983, EC 1.1.1.284). Catalysed by S-(hydroxymethyl)glutathione dehydrogenase / alcohol dehydrogenase: FMM02_07385.

## Modules complete in this genome
* Serine biosynthesis, glycerate-3P => serine (M00020)
* Cysteine biosynthesis, serine => cysteine (M00021)
* Citrate cycle, first carbon oxidation, oxaloacetate => 2-oxoglutarate (M00010)
* Citrate cycle, second carbon oxidation, 2-oxoglutarate => oxaloacetate (M00011)
* Glyoxylate cycle (M00012)
* Glycolysis, core module involving three-carbon compounds (M00002)
* PRPP biosynthesis, ribose-5P => PRPP (M00005)
* Pentose phosphate pathway, non-oxidative phase, fructose-6P => ribose-5P (M00007)
* Entner-Doudoroff pathway, glucose-6P => glyceraldehyde-3P + pyruvate (M00008)
* Citrate cycle (TCA cycle, Krebs cycle) (M00009)
* Propanoyl-CoA metabolism, propanoyl-CoA => succinyl-CoA (M00741)
* Glycine cleavage system (M00621)
* Pyruvate oxidation, pyruvate => acetyl-CoA (M00307)
